Reactions with no subsystem in an organism or community that the file does not name (part 72 of 106)
Subsystem of modelKMX_Hemoglobin (edkerk/pcSecYeastSpecies), a genome-scale metabolic model of an organism or community that the file does not name. It holds 17128 reactions and 738 genes.

15026. r_KLMA_20679_peptide_translation
   1685 ATP + 3370 H2O + 1685 GTP + 44 Val-tRNA(Val) + 56 Ile-tRNA(Ile) + 61 Leu-tRNA(Leu) + 7 Trp-tRNA(Trp) + 17 Met-tRNA(Met) + 4 Cys-tRNA(Cys) + 22 His-tRNA(His) + 22 Tyr-tRNA(Tyr) + 43 Ala-tRNA(Ala) + 46 Asn-tRNA(Asn) + 22 Gln-tRNA(Gln) + 38 Gly-tRNA(Gly) + 55 Lys-tRNA(Lys) + 23 Phe-tRNA(Phe) + 51 Pro-tRNA(Pro) + 91 Ser-tRNA(Ser) + 55 Thr-tRNA(Thr) + 83 Asp-tRNA(Asp) + 37 s_0428 + 65 s_0748 -> 3370 H+ + 1685 ADP + 3370 phosphate + 1685 GDP + 44 tRNA(Val), cytoplasmic + 56 tRNA(Ile), cytoplasmic + 61 tRNA(Leu), cytoplasmic + 7 tRNA(Trp), cytoplasmic + 17 tRNA(Met), cytoplasmic + 4 tRNA(Cys), cytoplasmic + 22 tRNA(His), cytoplasmic + 22 tRNA(Tyr), cytoplasmic + 43 tRNA(Ala), cytoplasmic + 46 tRNA(Asn), cytoplasmic + 22 tRNA(Gln), cytoplasmic + 38 tRNA(Gly), cytoplasmic + 55 tRNA(Lys), cytoplasmic + 23 tRNA(Phe), cytoplasmic + 51 tRNA(Pro), cytoplasmic + 91 tRNA(Ser), cytoplasmic + 55 tRNA(Thr), cytoplasmic + 83 tRNA(Asp), cytoplasmic + KLMA 20679 peptide + 37 s_1583 + 65 s_1591  (cytoplasm)

15027. r_KLMA_20681_peptide_translation
   1259 ATP + 2518 H2O + 1259 GTP + 39 Val-tRNA(Val) + 55 Ile-tRNA(Ile) + 76 Leu-tRNA(Leu) + 3 Trp-tRNA(Trp) + 7 Met-tRNA(Met) + 13 Cys-tRNA(Cys) + 10 His-tRNA(His) + 14 Tyr-tRNA(Tyr) + 40 Ala-tRNA(Ala) + 26 Asn-tRNA(Asn) + 17 Gln-tRNA(Gln) + 49 Gly-tRNA(Gly) + 19 Lys-tRNA(Lys) + 43 Phe-tRNA(Phe) + 43 Pro-tRNA(Pro) + 62 Ser-tRNA(Ser) + 40 Thr-tRNA(Thr) + 28 Asp-tRNA(Asp) + 25 s_0428 + 20 s_0748 -> 2518 H+ + 1259 ADP + 2518 phosphate + 1259 GDP + 39 tRNA(Val), cytoplasmic + 55 tRNA(Ile), cytoplasmic + 76 tRNA(Leu), cytoplasmic + 3 tRNA(Trp), cytoplasmic + 7 tRNA(Met), cytoplasmic + 13 tRNA(Cys), cytoplasmic + 10 tRNA(His), cytoplasmic + 14 tRNA(Tyr), cytoplasmic + 40 tRNA(Ala), cytoplasmic + 26 tRNA(Asn), cytoplasmic + 17 tRNA(Gln), cytoplasmic + 49 tRNA(Gly), cytoplasmic + 19 tRNA(Lys), cytoplasmic + 43 tRNA(Phe), cytoplasmic + 43 tRNA(Pro), cytoplasmic + 62 tRNA(Ser), cytoplasmic + 40 tRNA(Thr), cytoplasmic + 28 tRNA(Asp), cytoplasmic + KLMA 20681 peptide + 25 s_1583 + 20 s_1591  (cytoplasm)

15028. r_KLMA_20687_peptide_translation
   807 ATP + 1614 H2O + 807 GTP + 20 Val-tRNA(Val) + 35 Ile-tRNA(Ile) + 64 Leu-tRNA(Leu) + 9 Trp-tRNA(Trp) + 8 Met-tRNA(Met) + 7 Cys-tRNA(Cys) + 9 His-tRNA(His) + 24 Tyr-tRNA(Tyr) + 26 Ala-tRNA(Ala) + 20 Asn-tRNA(Asn) + 10 Gln-tRNA(Gln) + 17 Gly-tRNA(Gly) + 20 Lys-tRNA(Lys) + 41 Phe-tRNA(Phe) + 14 Pro-tRNA(Pro) + 22 Ser-tRNA(Ser) + 21 Thr-tRNA(Thr) + 12 Asp-tRNA(Asp) + 13 s_0428 + 11 s_0748 -> 1614 H+ + 807 ADP + 1614 phosphate + 807 GDP + 20 tRNA(Val), cytoplasmic + 35 tRNA(Ile), cytoplasmic + 64 tRNA(Leu), cytoplasmic + 9 tRNA(Trp), cytoplasmic + 8 tRNA(Met), cytoplasmic + 7 tRNA(Cys), cytoplasmic + 9 tRNA(His), cytoplasmic + 24 tRNA(Tyr), cytoplasmic + 26 tRNA(Ala), cytoplasmic + 20 tRNA(Asn), cytoplasmic + 10 tRNA(Gln), cytoplasmic + 17 tRNA(Gly), cytoplasmic + 20 tRNA(Lys), cytoplasmic + 41 tRNA(Phe), cytoplasmic + 14 tRNA(Pro), cytoplasmic + 22 tRNA(Ser), cytoplasmic + 21 tRNA(Thr), cytoplasmic + 12 tRNA(Asp), cytoplasmic + KLMA 20687 peptide + 13 s_1583 + 11 s_1591  (cytoplasm)

15029. r_KLMA_20690_peptide_translation
   1187 ATP + 2374 H2O + 1187 GTP + 55 Val-tRNA(Val) + 37 Ile-tRNA(Ile) + 77 Leu-tRNA(Leu) + 5 Trp-tRNA(Trp) + 8 Met-tRNA(Met) + 8 Cys-tRNA(Cys) + 10 His-tRNA(His) + 19 Tyr-tRNA(Tyr) + 48 Ala-tRNA(Ala) + 39 Asn-tRNA(Asn) + 16 Gln-tRNA(Gln) + 43 Gly-tRNA(Gly) + 19 Lys-tRNA(Lys) + 26 Phe-tRNA(Phe) + 30 Pro-tRNA(Pro) + 59 Ser-tRNA(Ser) + 35 Thr-tRNA(Thr) + 29 Asp-tRNA(Asp) + 14 s_0428 + 16 s_0748 -> 2374 H+ + 1187 ADP + 2374 phosphate + 1187 GDP + 55 tRNA(Val), cytoplasmic + 37 tRNA(Ile), cytoplasmic + 77 tRNA(Leu), cytoplasmic + 5 tRNA(Trp), cytoplasmic + 8 tRNA(Met), cytoplasmic + 8 tRNA(Cys), cytoplasmic + 10 tRNA(His), cytoplasmic + 19 tRNA(Tyr), cytoplasmic + 48 tRNA(Ala), cytoplasmic + 39 tRNA(Asn), cytoplasmic + 16 tRNA(Gln), cytoplasmic + 43 tRNA(Gly), cytoplasmic + 19 tRNA(Lys), cytoplasmic + 26 tRNA(Phe), cytoplasmic + 30 tRNA(Pro), cytoplasmic + 59 tRNA(Ser), cytoplasmic + 35 tRNA(Thr), cytoplasmic + 29 tRNA(Asp), cytoplasmic + KLMA 20690 peptide + 14 s_1583 + 16 s_1591  (cytoplasm)

15030. r_KLMA_20691_peptide_translation
   1361 ATP + 2722 H2O + 1361 GTP + 58 Val-tRNA(Val) + 43 Ile-tRNA(Ile) + 49 Leu-tRNA(Leu) + 2 Trp-tRNA(Trp) + 14 Met-tRNA(Met) + Cys-tRNA(Cys) + 8 His-tRNA(His) + 16 Tyr-tRNA(Tyr) + 67 Ala-tRNA(Ala) + 35 Asn-tRNA(Asn) + 23 Gln-tRNA(Gln) + 48 Gly-tRNA(Gly) + 56 Lys-tRNA(Lys) + 27 Phe-tRNA(Phe) + 17 Pro-tRNA(Pro) + 37 Ser-tRNA(Ser) + 43 Thr-tRNA(Thr) + 50 Asp-tRNA(Asp) + 23 s_0428 + 63 s_0748 -> 2722 H+ + 1361 ADP + 2722 phosphate + 1361 GDP + 58 tRNA(Val), cytoplasmic + 43 tRNA(Ile), cytoplasmic + 49 tRNA(Leu), cytoplasmic + 2 tRNA(Trp), cytoplasmic + 14 tRNA(Met), cytoplasmic + tRNA(Cys), cytoplasmic + 8 tRNA(His), cytoplasmic + 16 tRNA(Tyr), cytoplasmic + 67 tRNA(Ala), cytoplasmic + 35 tRNA(Asn), cytoplasmic + 23 tRNA(Gln), cytoplasmic + 48 tRNA(Gly), cytoplasmic + 56 tRNA(Lys), cytoplasmic + 27 tRNA(Phe), cytoplasmic + 17 tRNA(Pro), cytoplasmic + 37 tRNA(Ser), cytoplasmic + 43 tRNA(Thr), cytoplasmic + 50 tRNA(Asp), cytoplasmic + KLMA 20691 peptide + 23 s_1583 + 63 s_1591  (cytoplasm)

15031. r_KLMA_20722_peptide_translation
   885 ATP + 1770 H2O + 885 GTP + 28 Val-tRNA(Val) + 31 Ile-tRNA(Ile) + 54 Leu-tRNA(Leu) + 3 Trp-tRNA(Trp) + 11 Met-tRNA(Met) + 6 Cys-tRNA(Cys) + 13 His-tRNA(His) + 20 Tyr-tRNA(Tyr) + 28 Ala-tRNA(Ala) + 15 Asn-tRNA(Asn) + 16 Gln-tRNA(Gln) + 16 Gly-tRNA(Gly) + 39 Lys-tRNA(Lys) + 24 Phe-tRNA(Phe) + 15 Pro-tRNA(Pro) + 24 Ser-tRNA(Ser) + 20 Thr-tRNA(Thr) + 25 Asp-tRNA(Asp) + 15 s_0428 + 39 s_0748 -> 1770 H+ + 885 ADP + 1770 phosphate + 885 GDP + 28 tRNA(Val), cytoplasmic + 31 tRNA(Ile), cytoplasmic + 54 tRNA(Leu), cytoplasmic + 3 tRNA(Trp), cytoplasmic + 11 tRNA(Met), cytoplasmic + 6 tRNA(Cys), cytoplasmic + 13 tRNA(His), cytoplasmic + 20 tRNA(Tyr), cytoplasmic + 28 tRNA(Ala), cytoplasmic + 15 tRNA(Asn), cytoplasmic + 16 tRNA(Gln), cytoplasmic + 16 tRNA(Gly), cytoplasmic + 39 tRNA(Lys), cytoplasmic + 24 tRNA(Phe), cytoplasmic + 15 tRNA(Pro), cytoplasmic + 24 tRNA(Ser), cytoplasmic + 20 tRNA(Thr), cytoplasmic + 25 tRNA(Asp), cytoplasmic + KLMA 20722 peptide + 15 s_1583 + 39 s_1591  (cytoplasm)

15032. r_KLMA_20731_peptide_translation
   395 ATP + 790 H2O + 395 GTP + 10 Val-tRNA(Val) + 8 Ile-tRNA(Ile) + 13 Leu-tRNA(Leu) + 10 Met-tRNA(Met) + 5 Cys-tRNA(Cys) + His-tRNA(His) + 8 Tyr-tRNA(Tyr) + 20 Ala-tRNA(Ala) + 9 Asn-tRNA(Asn) + 10 Gln-tRNA(Gln) + 23 Gly-tRNA(Gly) + 12 Lys-tRNA(Lys) + 11 Phe-tRNA(Phe) + 13 Pro-tRNA(Pro) + 12 Ser-tRNA(Ser) + 9 Thr-tRNA(Thr) + 10 Asp-tRNA(Asp) + 5 s_0428 + 8 s_0748 -> 790 H+ + 395 ADP + 790 phosphate + 395 GDP + 10 tRNA(Val), cytoplasmic + 8 tRNA(Ile), cytoplasmic + 13 tRNA(Leu), cytoplasmic + 10 tRNA(Met), cytoplasmic + 5 tRNA(Cys), cytoplasmic + tRNA(His), cytoplasmic + 8 tRNA(Tyr), cytoplasmic + 20 tRNA(Ala), cytoplasmic + 9 tRNA(Asn), cytoplasmic + 10 tRNA(Gln), cytoplasmic + 23 tRNA(Gly), cytoplasmic + 12 tRNA(Lys), cytoplasmic + 11 tRNA(Phe), cytoplasmic + 13 tRNA(Pro), cytoplasmic + 12 tRNA(Ser), cytoplasmic + 9 tRNA(Thr), cytoplasmic + 10 tRNA(Asp), cytoplasmic + KLMA 20731 peptide + 5 s_1583 + 8 s_1591  (cytoplasm)

15033. r_KLMA_20734_peptide_translation
   2071 ATP + 4142 H2O + 2071 GTP + 58 Val-tRNA(Val) + 71 Ile-tRNA(Ile) + 120 Leu-tRNA(Leu) + 6 Trp-tRNA(Trp) + 14 Met-tRNA(Met) + 6 Cys-tRNA(Cys) + 19 His-tRNA(His) + 46 Tyr-tRNA(Tyr) + 45 Ala-tRNA(Ala) + 72 Asn-tRNA(Asn) + 40 Gln-tRNA(Gln) + 55 Gly-tRNA(Gly) + 83 Lys-tRNA(Lys) + 56 Phe-tRNA(Phe) + 35 Pro-tRNA(Pro) + 97 Ser-tRNA(Ser) + 55 Thr-tRNA(Thr) + 65 Asp-tRNA(Asp) + 29 s_0428 + 63 s_0748 -> 4142 H+ + 2071 ADP + 4142 phosphate + 2071 GDP + 58 tRNA(Val), cytoplasmic + 71 tRNA(Ile), cytoplasmic + 120 tRNA(Leu), cytoplasmic + 6 tRNA(Trp), cytoplasmic + 14 tRNA(Met), cytoplasmic + 6 tRNA(Cys), cytoplasmic + 19 tRNA(His), cytoplasmic + 46 tRNA(Tyr), cytoplasmic + 45 tRNA(Ala), cytoplasmic + 72 tRNA(Asn), cytoplasmic + 40 tRNA(Gln), cytoplasmic + 55 tRNA(Gly), cytoplasmic + 83 tRNA(Lys), cytoplasmic + 56 tRNA(Phe), cytoplasmic + 35 tRNA(Pro), cytoplasmic + 97 tRNA(Ser), cytoplasmic + 55 tRNA(Thr), cytoplasmic + 65 tRNA(Asp), cytoplasmic + KLMA 20734 peptide + 29 s_1583 + 63 s_1591  (cytoplasm)

15034. r_KLMA_20751_peptide_translation
   1037 ATP + 2074 H2O + 1037 GTP + 38 Val-tRNA(Val) + 21 Ile-tRNA(Ile) + 46 Leu-tRNA(Leu) + 8 Trp-tRNA(Trp) + 14 Met-tRNA(Met) + 7 Cys-tRNA(Cys) + 18 His-tRNA(His) + 18 Tyr-tRNA(Tyr) + 17 Ala-tRNA(Ala) + 35 Asn-tRNA(Asn) + 22 Gln-tRNA(Gln) + 33 Gly-tRNA(Gly) + 33 Lys-tRNA(Lys) + 28 Phe-tRNA(Phe) + 29 Pro-tRNA(Pro) + 40 Ser-tRNA(Ser) + 29 Thr-tRNA(Thr) + 25 Asp-tRNA(Asp) + 25 s_0428 + 32 s_0748 -> 2074 H+ + 1037 ADP + 2074 phosphate + 1037 GDP + 38 tRNA(Val), cytoplasmic + 21 tRNA(Ile), cytoplasmic + 46 tRNA(Leu), cytoplasmic + 8 tRNA(Trp), cytoplasmic + 14 tRNA(Met), cytoplasmic + 7 tRNA(Cys), cytoplasmic + 18 tRNA(His), cytoplasmic + 18 tRNA(Tyr), cytoplasmic + 17 tRNA(Ala), cytoplasmic + 35 tRNA(Asn), cytoplasmic + 22 tRNA(Gln), cytoplasmic + 33 tRNA(Gly), cytoplasmic + 33 tRNA(Lys), cytoplasmic + 28 tRNA(Phe), cytoplasmic + 29 tRNA(Pro), cytoplasmic + 40 tRNA(Ser), cytoplasmic + 29 tRNA(Thr), cytoplasmic + 25 tRNA(Asp), cytoplasmic + KLMA 20751 peptide + 25 s_1583 + 32 s_1591  (cytoplasm)

15035. r_KLMA_20752_peptide_translation
   643 ATP + 1286 H2O + 643 GTP + 29 Val-tRNA(Val) + 16 Ile-tRNA(Ile) + 31 Leu-tRNA(Leu) + 3 Trp-tRNA(Trp) + 9 Met-tRNA(Met) + 16 Cys-tRNA(Cys) + 6 His-tRNA(His) + 10 Tyr-tRNA(Tyr) + 21 Ala-tRNA(Ala) + 14 Asn-tRNA(Asn) + 10 Gln-tRNA(Gln) + 18 Gly-tRNA(Gly) + 19 Lys-tRNA(Lys) + 4 Phe-tRNA(Phe) + 9 Pro-tRNA(Pro) + 22 Ser-tRNA(Ser) + 17 Thr-tRNA(Thr) + 22 Asp-tRNA(Asp) + 24 s_0428 + 21 s_0748 -> 1286 H+ + 643 ADP + 1286 phosphate + 643 GDP + 29 tRNA(Val), cytoplasmic + 16 tRNA(Ile), cytoplasmic + 31 tRNA(Leu), cytoplasmic + 3 tRNA(Trp), cytoplasmic + 9 tRNA(Met), cytoplasmic + 16 tRNA(Cys), cytoplasmic + 6 tRNA(His), cytoplasmic + 10 tRNA(Tyr), cytoplasmic + 21 tRNA(Ala), cytoplasmic + 14 tRNA(Asn), cytoplasmic + 10 tRNA(Gln), cytoplasmic + 18 tRNA(Gly), cytoplasmic + 19 tRNA(Lys), cytoplasmic + 4 tRNA(Phe), cytoplasmic + 9 tRNA(Pro), cytoplasmic + 22 tRNA(Ser), cytoplasmic + 17 tRNA(Thr), cytoplasmic + 22 tRNA(Asp), cytoplasmic + KLMA 20752 peptide + 24 s_1583 + 21 s_1591  (cytoplasm)

15036. r_KLMA_20753_peptide_translation
   529 ATP + 1058 H2O + 529 GTP + 15 Val-tRNA(Val) + 18 Ile-tRNA(Ile) + 27 Leu-tRNA(Leu) + 2 Trp-tRNA(Trp) + 5 Met-tRNA(Met) + 5 Cys-tRNA(Cys) + 5 His-tRNA(His) + 6 Tyr-tRNA(Tyr) + 12 Ala-tRNA(Ala) + 13 Asn-tRNA(Asn) + 11 Gln-tRNA(Gln) + 18 Gly-tRNA(Gly) + 20 Lys-tRNA(Lys) + 14 Phe-tRNA(Phe) + 21 Pro-tRNA(Pro) + 18 Ser-tRNA(Ser) + 14 Thr-tRNA(Thr) + 15 Asp-tRNA(Asp) + 8 s_0428 + 17 s_0748 -> 1058 H+ + 529 ADP + 1058 phosphate + 529 GDP + 15 tRNA(Val), cytoplasmic + 18 tRNA(Ile), cytoplasmic + 27 tRNA(Leu), cytoplasmic + 2 tRNA(Trp), cytoplasmic + 5 tRNA(Met), cytoplasmic + 5 tRNA(Cys), cytoplasmic + 5 tRNA(His), cytoplasmic + 6 tRNA(Tyr), cytoplasmic + 12 tRNA(Ala), cytoplasmic + 13 tRNA(Asn), cytoplasmic + 11 tRNA(Gln), cytoplasmic + 18 tRNA(Gly), cytoplasmic + 20 tRNA(Lys), cytoplasmic + 14 tRNA(Phe), cytoplasmic + 21 tRNA(Pro), cytoplasmic + 18 tRNA(Ser), cytoplasmic + 14 tRNA(Thr), cytoplasmic + 15 tRNA(Asp), cytoplasmic + KLMA 20753 peptide + 8 s_1583 + 17 s_1591  (cytoplasm)

15037. r_KLMA_20766_peptide_translation
   989 ATP + 1978 H2O + 989 GTP + 33 Val-tRNA(Val) + 35 Ile-tRNA(Ile) + 48 Leu-tRNA(Leu) + 19 Trp-tRNA(Trp) + 15 Met-tRNA(Met) + 12 Cys-tRNA(Cys) + 11 His-tRNA(His) + 14 Tyr-tRNA(Tyr) + 49 Ala-tRNA(Ala) + 17 Asn-tRNA(Asn) + 7 Gln-tRNA(Gln) + 55 Gly-tRNA(Gly) + 16 Lys-tRNA(Lys) + 24 Phe-tRNA(Phe) + 23 Pro-tRNA(Pro) + 31 Ser-tRNA(Ser) + 38 Thr-tRNA(Thr) + 18 Asp-tRNA(Asp) + 13 s_0428 + 16 s_0748 -> 1978 H+ + 989 ADP + 1978 phosphate + 989 GDP + 33 tRNA(Val), cytoplasmic + 35 tRNA(Ile), cytoplasmic + 48 tRNA(Leu), cytoplasmic + 19 tRNA(Trp), cytoplasmic + 15 tRNA(Met), cytoplasmic + 12 tRNA(Cys), cytoplasmic + 11 tRNA(His), cytoplasmic + 14 tRNA(Tyr), cytoplasmic + 49 tRNA(Ala), cytoplasmic + 17 tRNA(Asn), cytoplasmic + 7 tRNA(Gln), cytoplasmic + 55 tRNA(Gly), cytoplasmic + 16 tRNA(Lys), cytoplasmic + 24 tRNA(Phe), cytoplasmic + 23 tRNA(Pro), cytoplasmic + 31 tRNA(Ser), cytoplasmic + 38 tRNA(Thr), cytoplasmic + 18 tRNA(Asp), cytoplasmic + KLMA 20766 peptide + 13 s_1583 + 16 s_1591  (cytoplasm)

15038. r_KLMA_20768_peptide_translation
   313 ATP + 626 H2O + 313 GTP + 15 Val-tRNA(Val) + 12 Ile-tRNA(Ile) + 12 Leu-tRNA(Leu) + Trp-tRNA(Trp) + 5 Met-tRNA(Met) + 5 Cys-tRNA(Cys) + 5 His-tRNA(His) + 7 Tyr-tRNA(Tyr) + 8 Ala-tRNA(Ala) + 4 Asn-tRNA(Asn) + 5 Gln-tRNA(Gln) + 15 Gly-tRNA(Gly) + 15 Lys-tRNA(Lys) + 4 Phe-tRNA(Phe) + Pro-tRNA(Pro) + 9 Ser-tRNA(Ser) + 6 Thr-tRNA(Thr) + 9 Asp-tRNA(Asp) + 6 s_0428 + 12 s_0748 -> 626 H+ + 313 ADP + 626 phosphate + 313 GDP + 15 tRNA(Val), cytoplasmic + 12 tRNA(Ile), cytoplasmic + 12 tRNA(Leu), cytoplasmic + tRNA(Trp), cytoplasmic + 5 tRNA(Met), cytoplasmic + 5 tRNA(Cys), cytoplasmic + 5 tRNA(His), cytoplasmic + 7 tRNA(Tyr), cytoplasmic + 8 tRNA(Ala), cytoplasmic + 4 tRNA(Asn), cytoplasmic + 5 tRNA(Gln), cytoplasmic + 15 tRNA(Gly), cytoplasmic + 15 tRNA(Lys), cytoplasmic + 4 tRNA(Phe), cytoplasmic + tRNA(Pro), cytoplasmic + 9 tRNA(Ser), cytoplasmic + 6 tRNA(Thr), cytoplasmic + 9 tRNA(Asp), cytoplasmic + KLMA 20768 peptide + 6 s_1583 + 12 s_1591  (cytoplasm)

15039. r_KLMA_20774_peptide_translation
   733 ATP + 1466 H2O + 733 GTP + 22 Val-tRNA(Val) + 20 Ile-tRNA(Ile) + 37 Leu-tRNA(Leu) + 5 Trp-tRNA(Trp) + 5 Met-tRNA(Met) + 4 Cys-tRNA(Cys) + 8 His-tRNA(His) + 20 Tyr-tRNA(Tyr) + 19 Ala-tRNA(Ala) + 10 Asn-tRNA(Asn) + 13 Gln-tRNA(Gln) + 32 Gly-tRNA(Gly) + 23 Lys-tRNA(Lys) + 15 Phe-tRNA(Phe) + 19 Pro-tRNA(Pro) + 26 Ser-tRNA(Ser) + 18 Thr-tRNA(Thr) + 22 Asp-tRNA(Asp) + 24 s_0428 + 24 s_0748 -> 1466 H+ + 733 ADP + 1466 phosphate + 733 GDP + 22 tRNA(Val), cytoplasmic + 20 tRNA(Ile), cytoplasmic + 37 tRNA(Leu), cytoplasmic + 5 tRNA(Trp), cytoplasmic + 5 tRNA(Met), cytoplasmic + 4 tRNA(Cys), cytoplasmic + 8 tRNA(His), cytoplasmic + 20 tRNA(Tyr), cytoplasmic + 19 tRNA(Ala), cytoplasmic + 10 tRNA(Asn), cytoplasmic + 13 tRNA(Gln), cytoplasmic + 32 tRNA(Gly), cytoplasmic + 23 tRNA(Lys), cytoplasmic + 15 tRNA(Phe), cytoplasmic + 19 tRNA(Pro), cytoplasmic + 26 tRNA(Ser), cytoplasmic + 18 tRNA(Thr), cytoplasmic + 22 tRNA(Asp), cytoplasmic + KLMA 20774 peptide + 24 s_1583 + 24 s_1591  (cytoplasm)

15040. r_KLMA_20779_peptide_translation
   455 ATP + 910 H2O + 455 GTP + 13 Val-tRNA(Val) + 10 Ile-tRNA(Ile) + 26 Leu-tRNA(Leu) + 3 Trp-tRNA(Trp) + 6 Met-tRNA(Met) + 5 Cys-tRNA(Cys) + 4 His-tRNA(His) + 7 Tyr-tRNA(Tyr) + 10 Ala-tRNA(Ala) + 7 Asn-tRNA(Asn) + 11 Gln-tRNA(Gln) + 12 Gly-tRNA(Gly) + 17 Lys-tRNA(Lys) + 9 Phe-tRNA(Phe) + 18 Pro-tRNA(Pro) + 16 Ser-tRNA(Ser) + 15 Thr-tRNA(Thr) + 14 Asp-tRNA(Asp) + 11 s_0428 + 13 s_0748 -> 910 H+ + 455 ADP + 910 phosphate + 455 GDP + 13 tRNA(Val), cytoplasmic + 10 tRNA(Ile), cytoplasmic + 26 tRNA(Leu), cytoplasmic + 3 tRNA(Trp), cytoplasmic + 6 tRNA(Met), cytoplasmic + 5 tRNA(Cys), cytoplasmic + 4 tRNA(His), cytoplasmic + 7 tRNA(Tyr), cytoplasmic + 10 tRNA(Ala), cytoplasmic + 7 tRNA(Asn), cytoplasmic + 11 tRNA(Gln), cytoplasmic + 12 tRNA(Gly), cytoplasmic + 17 tRNA(Lys), cytoplasmic + 9 tRNA(Phe), cytoplasmic + 18 tRNA(Pro), cytoplasmic + 16 tRNA(Ser), cytoplasmic + 15 tRNA(Thr), cytoplasmic + 14 tRNA(Asp), cytoplasmic + KLMA 20779 peptide + 11 s_1583 + 13 s_1591  (cytoplasm)

15041. r_KLMA_20781_peptide_translation
   1395 ATP + 2790 H2O + 1395 GTP + 48 Val-tRNA(Val) + 31 Ile-tRNA(Ile) + 62 Leu-tRNA(Leu) + 13 Trp-tRNA(Trp) + 14 Met-tRNA(Met) + 9 Cys-tRNA(Cys) + 21 His-tRNA(His) + 26 Tyr-tRNA(Tyr) + 38 Ala-tRNA(Ala) + 26 Asn-tRNA(Asn) + 26 Gln-tRNA(Gln) + 65 Gly-tRNA(Gly) + 47 Lys-tRNA(Lys) + 35 Phe-tRNA(Phe) + 34 Pro-tRNA(Pro) + 40 Ser-tRNA(Ser) + 42 Thr-tRNA(Thr) + 46 Asp-tRNA(Asp) + 29 s_0428 + 45 s_0748 -> 2790 H+ + 1395 ADP + 2790 phosphate + 1395 GDP + 48 tRNA(Val), cytoplasmic + 31 tRNA(Ile), cytoplasmic + 62 tRNA(Leu), cytoplasmic + 13 tRNA(Trp), cytoplasmic + 14 tRNA(Met), cytoplasmic + 9 tRNA(Cys), cytoplasmic + 21 tRNA(His), cytoplasmic + 26 tRNA(Tyr), cytoplasmic + 38 tRNA(Ala), cytoplasmic + 26 tRNA(Asn), cytoplasmic + 26 tRNA(Gln), cytoplasmic + 65 tRNA(Gly), cytoplasmic + 47 tRNA(Lys), cytoplasmic + 35 tRNA(Phe), cytoplasmic + 34 tRNA(Pro), cytoplasmic + 40 tRNA(Ser), cytoplasmic + 42 tRNA(Thr), cytoplasmic + 46 tRNA(Asp), cytoplasmic + KLMA 20781 peptide + 29 s_1583 + 45 s_1591  (cytoplasm)

15042. r_KLMA_20795_peptide_translation
   599 ATP + 1198 H2O + 599 GTP + 31 Val-tRNA(Val) + 18 Ile-tRNA(Ile) + 25 Leu-tRNA(Leu) + 4 Trp-tRNA(Trp) + 11 Met-tRNA(Met) + 3 Cys-tRNA(Cys) + 3 His-tRNA(His) + 10 Tyr-tRNA(Tyr) + 20 Ala-tRNA(Ala) + 7 Asn-tRNA(Asn) + 14 Gln-tRNA(Gln) + 30 Gly-tRNA(Gly) + 24 Lys-tRNA(Lys) + 17 Phe-tRNA(Phe) + 14 Pro-tRNA(Pro) + 21 Ser-tRNA(Ser) + 15 Thr-tRNA(Thr) + 9 Asp-tRNA(Asp) + 11 s_0428 + 12 s_0748 -> 1198 H+ + 599 ADP + 1198 phosphate + 599 GDP + 31 tRNA(Val), cytoplasmic + 18 tRNA(Ile), cytoplasmic + 25 tRNA(Leu), cytoplasmic + 4 tRNA(Trp), cytoplasmic + 11 tRNA(Met), cytoplasmic + 3 tRNA(Cys), cytoplasmic + 3 tRNA(His), cytoplasmic + 10 tRNA(Tyr), cytoplasmic + 20 tRNA(Ala), cytoplasmic + 7 tRNA(Asn), cytoplasmic + 14 tRNA(Gln), cytoplasmic + 30 tRNA(Gly), cytoplasmic + 24 tRNA(Lys), cytoplasmic + 17 tRNA(Phe), cytoplasmic + 14 tRNA(Pro), cytoplasmic + 21 tRNA(Ser), cytoplasmic + 15 tRNA(Thr), cytoplasmic + 9 tRNA(Asp), cytoplasmic + KLMA 20795 peptide + 11 s_1583 + 12 s_1591  (cytoplasm)

15043. r_KLMA_20796_peptide_translation
   639 ATP + 1278 H2O + 639 GTP + 16 Val-tRNA(Val) + 20 Ile-tRNA(Ile) + 36 Leu-tRNA(Leu) + 4 Trp-tRNA(Trp) + 7 Met-tRNA(Met) + 7 Cys-tRNA(Cys) + 9 His-tRNA(His) + 9 Tyr-tRNA(Tyr) + 17 Ala-tRNA(Ala) + 36 Asn-tRNA(Asn) + 11 Gln-tRNA(Gln) + 15 Gly-tRNA(Gly) + 24 Lys-tRNA(Lys) + 15 Phe-tRNA(Phe) + 9 Pro-tRNA(Pro) + 28 Ser-tRNA(Ser) + 12 Thr-tRNA(Thr) + 15 Asp-tRNA(Asp) + 10 s_0428 + 19 s_0748 -> 1278 H+ + 639 ADP + 1278 phosphate + 639 GDP + 16 tRNA(Val), cytoplasmic + 20 tRNA(Ile), cytoplasmic + 36 tRNA(Leu), cytoplasmic + 4 tRNA(Trp), cytoplasmic + 7 tRNA(Met), cytoplasmic + 7 tRNA(Cys), cytoplasmic + 9 tRNA(His), cytoplasmic + 9 tRNA(Tyr), cytoplasmic + 17 tRNA(Ala), cytoplasmic + 36 tRNA(Asn), cytoplasmic + 11 tRNA(Gln), cytoplasmic + 15 tRNA(Gly), cytoplasmic + 24 tRNA(Lys), cytoplasmic + 15 tRNA(Phe), cytoplasmic + 9 tRNA(Pro), cytoplasmic + 28 tRNA(Ser), cytoplasmic + 12 tRNA(Thr), cytoplasmic + 15 tRNA(Asp), cytoplasmic + KLMA 20796 peptide + 10 s_1583 + 19 s_1591  (cytoplasm)

15044. r_KLMA_20798_peptide_translation
   485 ATP + 970 H2O + 485 GTP + 17 Val-tRNA(Val) + 17 Ile-tRNA(Ile) + 12 Leu-tRNA(Leu) + Trp-tRNA(Trp) + 6 Met-tRNA(Met) + 3 Cys-tRNA(Cys) + 2 His-tRNA(His) + 12 Tyr-tRNA(Tyr) + 24 Ala-tRNA(Ala) + 7 Asn-tRNA(Asn) + 7 Gln-tRNA(Gln) + 9 Gly-tRNA(Gly) + 18 Lys-tRNA(Lys) + 19 Phe-tRNA(Phe) + 14 Pro-tRNA(Pro) + 11 Ser-tRNA(Ser) + 16 Thr-tRNA(Thr) + 16 Asp-tRNA(Asp) + 17 s_0428 + 14 s_0748 -> 970 H+ + 485 ADP + 970 phosphate + 485 GDP + 17 tRNA(Val), cytoplasmic + 17 tRNA(Ile), cytoplasmic + 12 tRNA(Leu), cytoplasmic + tRNA(Trp), cytoplasmic + 6 tRNA(Met), cytoplasmic + 3 tRNA(Cys), cytoplasmic + 2 tRNA(His), cytoplasmic + 12 tRNA(Tyr), cytoplasmic + 24 tRNA(Ala), cytoplasmic + 7 tRNA(Asn), cytoplasmic + 7 tRNA(Gln), cytoplasmic + 9 tRNA(Gly), cytoplasmic + 18 tRNA(Lys), cytoplasmic + 19 tRNA(Phe), cytoplasmic + 14 tRNA(Pro), cytoplasmic + 11 tRNA(Ser), cytoplasmic + 16 tRNA(Thr), cytoplasmic + 16 tRNA(Asp), cytoplasmic + KLMA 20798 peptide + 17 s_1583 + 14 s_1591  (cytoplasm)

15045. r_KLMA_20808_peptide_translation
   1627 ATP + 3254 H2O + 1627 GTP + 50 Val-tRNA(Val) + 45 Ile-tRNA(Ile) + 100 Leu-tRNA(Leu) + 4 Trp-tRNA(Trp) + 15 Met-tRNA(Met) + 6 Cys-tRNA(Cys) + 7 His-tRNA(His) + 18 Tyr-tRNA(Tyr) + 49 Ala-tRNA(Ala) + 47 Asn-tRNA(Asn) + 38 Gln-tRNA(Gln) + 35 Gly-tRNA(Gly) + 73 Lys-tRNA(Lys) + 31 Phe-tRNA(Phe) + 22 Pro-tRNA(Pro) + 72 Ser-tRNA(Ser) + 40 Thr-tRNA(Thr) + 65 Asp-tRNA(Asp) + 35 s_0428 + 61 s_0748 -> 3254 H+ + 1627 ADP + 3254 phosphate + 1627 GDP + 50 tRNA(Val), cytoplasmic + 45 tRNA(Ile), cytoplasmic + 100 tRNA(Leu), cytoplasmic + 4 tRNA(Trp), cytoplasmic + 15 tRNA(Met), cytoplasmic + 6 tRNA(Cys), cytoplasmic + 7 tRNA(His), cytoplasmic + 18 tRNA(Tyr), cytoplasmic + 49 tRNA(Ala), cytoplasmic + 47 tRNA(Asn), cytoplasmic + 38 tRNA(Gln), cytoplasmic + 35 tRNA(Gly), cytoplasmic + 73 tRNA(Lys), cytoplasmic + 31 tRNA(Phe), cytoplasmic + 22 tRNA(Pro), cytoplasmic + 72 tRNA(Ser), cytoplasmic + 40 tRNA(Thr), cytoplasmic + 65 tRNA(Asp), cytoplasmic + KLMA 20808 peptide + 35 s_1583 + 61 s_1591  (cytoplasm)

15046. r_KLMA_20811_peptide_translation
   857 ATP + 1714 H2O + 857 GTP + 25 Val-tRNA(Val) + 30 Ile-tRNA(Ile) + 35 Leu-tRNA(Leu) + 7 Trp-tRNA(Trp) + 11 Met-tRNA(Met) + Cys-tRNA(Cys) + 10 His-tRNA(His) + 22 Tyr-tRNA(Tyr) + 30 Ala-tRNA(Ala) + 24 Asn-tRNA(Asn) + 8 Gln-tRNA(Gln) + 25 Gly-tRNA(Gly) + 40 Lys-tRNA(Lys) + 23 Phe-tRNA(Phe) + 16 Pro-tRNA(Pro) + 23 Ser-tRNA(Ser) + 24 Thr-tRNA(Thr) + 24 Asp-tRNA(Asp) + 14 s_0428 + 36 s_0748 -> 1714 H+ + 857 ADP + 1714 phosphate + 857 GDP + 25 tRNA(Val), cytoplasmic + 30 tRNA(Ile), cytoplasmic + 35 tRNA(Leu), cytoplasmic + 7 tRNA(Trp), cytoplasmic + 11 tRNA(Met), cytoplasmic + tRNA(Cys), cytoplasmic + 10 tRNA(His), cytoplasmic + 22 tRNA(Tyr), cytoplasmic + 30 tRNA(Ala), cytoplasmic + 24 tRNA(Asn), cytoplasmic + 8 tRNA(Gln), cytoplasmic + 25 tRNA(Gly), cytoplasmic + 40 tRNA(Lys), cytoplasmic + 23 tRNA(Phe), cytoplasmic + 16 tRNA(Pro), cytoplasmic + 23 tRNA(Ser), cytoplasmic + 24 tRNA(Thr), cytoplasmic + 24 tRNA(Asp), cytoplasmic + KLMA 20811 peptide + 14 s_1583 + 36 s_1591  (cytoplasm)

15047. r_KLMA_20817_peptide_translation
   1129 ATP + 2258 H2O + 1129 GTP + 35 Val-tRNA(Val) + 49 Ile-tRNA(Ile) + 75 Leu-tRNA(Leu) + 4 Trp-tRNA(Trp) + 6 Met-tRNA(Met) + 3 Cys-tRNA(Cys) + 16 His-tRNA(His) + 24 Tyr-tRNA(Tyr) + 9 Ala-tRNA(Ala) + 35 Asn-tRNA(Asn) + 16 Gln-tRNA(Gln) + 23 Gly-tRNA(Gly) + 45 Lys-tRNA(Lys) + 17 Phe-tRNA(Phe) + 27 Pro-tRNA(Pro) + 58 Ser-tRNA(Ser) + 29 Thr-tRNA(Thr) + 37 Asp-tRNA(Asp) + 27 s_0428 + 29 s_0748 -> 2258 H+ + 1129 ADP + 2258 phosphate + 1129 GDP + 35 tRNA(Val), cytoplasmic + 49 tRNA(Ile), cytoplasmic + 75 tRNA(Leu), cytoplasmic + 4 tRNA(Trp), cytoplasmic + 6 tRNA(Met), cytoplasmic + 3 tRNA(Cys), cytoplasmic + 16 tRNA(His), cytoplasmic + 24 tRNA(Tyr), cytoplasmic + 9 tRNA(Ala), cytoplasmic + 35 tRNA(Asn), cytoplasmic + 16 tRNA(Gln), cytoplasmic + 23 tRNA(Gly), cytoplasmic + 45 tRNA(Lys), cytoplasmic + 17 tRNA(Phe), cytoplasmic + 27 tRNA(Pro), cytoplasmic + 58 tRNA(Ser), cytoplasmic + 29 tRNA(Thr), cytoplasmic + 37 tRNA(Asp), cytoplasmic + KLMA 20817 peptide + 27 s_1583 + 29 s_1591  (cytoplasm)

15048. r_KLMA_20826_peptide_translation
   1023 ATP + 2046 H2O + 1023 GTP + 35 Val-tRNA(Val) + 37 Ile-tRNA(Ile) + 48 Leu-tRNA(Leu) + 17 Trp-tRNA(Trp) + 20 Met-tRNA(Met) + 9 Cys-tRNA(Cys) + 9 His-tRNA(His) + 23 Tyr-tRNA(Tyr) + 32 Ala-tRNA(Ala) + 23 Asn-tRNA(Asn) + 13 Gln-tRNA(Gln) + 35 Gly-tRNA(Gly) + 29 Lys-tRNA(Lys) + 27 Phe-tRNA(Phe) + 15 Pro-tRNA(Pro) + 54 Ser-tRNA(Ser) + 28 Thr-tRNA(Thr) + 18 Asp-tRNA(Asp) + 17 s_0428 + 22 s_0748 -> 2046 H+ + 1023 ADP + 2046 phosphate + 1023 GDP + 35 tRNA(Val), cytoplasmic + 37 tRNA(Ile), cytoplasmic + 48 tRNA(Leu), cytoplasmic + 17 tRNA(Trp), cytoplasmic + 20 tRNA(Met), cytoplasmic + 9 tRNA(Cys), cytoplasmic + 9 tRNA(His), cytoplasmic + 23 tRNA(Tyr), cytoplasmic + 32 tRNA(Ala), cytoplasmic + 23 tRNA(Asn), cytoplasmic + 13 tRNA(Gln), cytoplasmic + 35 tRNA(Gly), cytoplasmic + 29 tRNA(Lys), cytoplasmic + 27 tRNA(Phe), cytoplasmic + 15 tRNA(Pro), cytoplasmic + 54 tRNA(Ser), cytoplasmic + 28 tRNA(Thr), cytoplasmic + 18 tRNA(Asp), cytoplasmic + KLMA 20826 peptide + 17 s_1583 + 22 s_1591  (cytoplasm)

15049. r_KLMA_20827_peptide_translation
   1117 ATP + 2234 H2O + 1117 GTP + 39 Val-tRNA(Val) + 27 Ile-tRNA(Ile) + 50 Leu-tRNA(Leu) + 10 Trp-tRNA(Trp) + 17 Met-tRNA(Met) + 13 Cys-tRNA(Cys) + 9 His-tRNA(His) + 19 Tyr-tRNA(Tyr) + 30 Ala-tRNA(Ala) + 27 Asn-tRNA(Asn) + 12 Gln-tRNA(Gln) + 45 Gly-tRNA(Gly) + 37 Lys-tRNA(Lys) + 26 Phe-tRNA(Phe) + 34 Pro-tRNA(Pro) + 39 Ser-tRNA(Ser) + 37 Thr-tRNA(Thr) + 27 Asp-tRNA(Asp) + 18 s_0428 + 42 s_0748 -> 2234 H+ + 1117 ADP + 2234 phosphate + 1117 GDP + 39 tRNA(Val), cytoplasmic + 27 tRNA(Ile), cytoplasmic + 50 tRNA(Leu), cytoplasmic + 10 tRNA(Trp), cytoplasmic + 17 tRNA(Met), cytoplasmic + 13 tRNA(Cys), cytoplasmic + 9 tRNA(His), cytoplasmic + 19 tRNA(Tyr), cytoplasmic + 30 tRNA(Ala), cytoplasmic + 27 tRNA(Asn), cytoplasmic + 12 tRNA(Gln), cytoplasmic + 45 tRNA(Gly), cytoplasmic + 37 tRNA(Lys), cytoplasmic + 26 tRNA(Phe), cytoplasmic + 34 tRNA(Pro), cytoplasmic + 39 tRNA(Ser), cytoplasmic + 37 tRNA(Thr), cytoplasmic + 27 tRNA(Asp), cytoplasmic + KLMA 20827 peptide + 18 s_1583 + 42 s_1591  (cytoplasm)

15050. r_KLMA_20829_peptide_translation
   945 ATP + 1890 H2O + 945 GTP + 16 Val-tRNA(Val) + 19 Ile-tRNA(Ile) + 58 Leu-tRNA(Leu) + 6 Trp-tRNA(Trp) + 4 Met-tRNA(Met) + 8 Cys-tRNA(Cys) + 12 His-tRNA(His) + 30 Tyr-tRNA(Tyr) + 23 Ala-tRNA(Ala) + 36 Asn-tRNA(Asn) + 19 Gln-tRNA(Gln) + 26 Gly-tRNA(Gly) + 23 Lys-tRNA(Lys) + 25 Phe-tRNA(Phe) + 17 Pro-tRNA(Pro) + 45 Ser-tRNA(Ser) + 29 Thr-tRNA(Thr) + 26 Asp-tRNA(Asp) + 16 s_0428 + 34 s_0748 -> 1890 H+ + 945 ADP + 1890 phosphate + 945 GDP + 16 tRNA(Val), cytoplasmic + 19 tRNA(Ile), cytoplasmic + 58 tRNA(Leu), cytoplasmic + 6 tRNA(Trp), cytoplasmic + 4 tRNA(Met), cytoplasmic + 8 tRNA(Cys), cytoplasmic + 12 tRNA(His), cytoplasmic + 30 tRNA(Tyr), cytoplasmic + 23 tRNA(Ala), cytoplasmic + 36 tRNA(Asn), cytoplasmic + 19 tRNA(Gln), cytoplasmic + 26 tRNA(Gly), cytoplasmic + 23 tRNA(Lys), cytoplasmic + 25 tRNA(Phe), cytoplasmic + 17 tRNA(Pro), cytoplasmic + 45 tRNA(Ser), cytoplasmic + 29 tRNA(Thr), cytoplasmic + 26 tRNA(Asp), cytoplasmic + KLMA 20829 peptide + 16 s_1583 + 34 s_1591  (cytoplasm)

15051. r_KLMA_20830_peptide_translation
   1163 ATP + 2326 H2O + 1163 GTP + 42 Val-tRNA(Val) + 41 Ile-tRNA(Ile) + 44 Leu-tRNA(Leu) + 7 Trp-tRNA(Trp) + 21 Met-tRNA(Met) + 11 Cys-tRNA(Cys) + 10 His-tRNA(His) + 30 Tyr-tRNA(Tyr) + 46 Ala-tRNA(Ala) + 28 Asn-tRNA(Asn) + 14 Gln-tRNA(Gln) + 42 Gly-tRNA(Gly) + 31 Lys-tRNA(Lys) + 43 Phe-tRNA(Phe) + 24 Pro-tRNA(Pro) + 53 Ser-tRNA(Ser) + 27 Thr-tRNA(Thr) + 18 Asp-tRNA(Asp) + 24 s_0428 + 25 s_0748 -> 2326 H+ + 1163 ADP + 2326 phosphate + 1163 GDP + 42 tRNA(Val), cytoplasmic + 41 tRNA(Ile), cytoplasmic + 44 tRNA(Leu), cytoplasmic + 7 tRNA(Trp), cytoplasmic + 21 tRNA(Met), cytoplasmic + 11 tRNA(Cys), cytoplasmic + 10 tRNA(His), cytoplasmic + 30 tRNA(Tyr), cytoplasmic + 46 tRNA(Ala), cytoplasmic + 28 tRNA(Asn), cytoplasmic + 14 tRNA(Gln), cytoplasmic + 42 tRNA(Gly), cytoplasmic + 31 tRNA(Lys), cytoplasmic + 43 tRNA(Phe), cytoplasmic + 24 tRNA(Pro), cytoplasmic + 53 tRNA(Ser), cytoplasmic + 27 tRNA(Thr), cytoplasmic + 18 tRNA(Asp), cytoplasmic + KLMA 20830 peptide + 24 s_1583 + 25 s_1591  (cytoplasm)

15052. r_KLMA_20831_peptide_translation
   979 ATP + 1958 H2O + 979 GTP + 27 Val-tRNA(Val) + 41 Ile-tRNA(Ile) + 48 Leu-tRNA(Leu) + 5 Trp-tRNA(Trp) + 21 Met-tRNA(Met) + 12 Cys-tRNA(Cys) + 14 His-tRNA(His) + 17 Tyr-tRNA(Tyr) + 36 Ala-tRNA(Ala) + 25 Asn-tRNA(Asn) + 16 Gln-tRNA(Gln) + 34 Gly-tRNA(Gly) + 32 Lys-tRNA(Lys) + 22 Phe-tRNA(Phe) + 21 Pro-tRNA(Pro) + 28 Ser-tRNA(Ser) + 24 Thr-tRNA(Thr) + 27 Asp-tRNA(Asp) + 14 s_0428 + 25 s_0748 -> 1958 H+ + 979 ADP + 1958 phosphate + 979 GDP + 27 tRNA(Val), cytoplasmic + 41 tRNA(Ile), cytoplasmic + 48 tRNA(Leu), cytoplasmic + 5 tRNA(Trp), cytoplasmic + 21 tRNA(Met), cytoplasmic + 12 tRNA(Cys), cytoplasmic + 14 tRNA(His), cytoplasmic + 17 tRNA(Tyr), cytoplasmic + 36 tRNA(Ala), cytoplasmic + 25 tRNA(Asn), cytoplasmic + 16 tRNA(Gln), cytoplasmic + 34 tRNA(Gly), cytoplasmic + 32 tRNA(Lys), cytoplasmic + 22 tRNA(Phe), cytoplasmic + 21 tRNA(Pro), cytoplasmic + 28 tRNA(Ser), cytoplasmic + 24 tRNA(Thr), cytoplasmic + 27 tRNA(Asp), cytoplasmic + KLMA 20831 peptide + 14 s_1583 + 25 s_1591  (cytoplasm)

15053. r_KLMA_20832_peptide_translation
   459 ATP + 918 H2O + 459 GTP + 15 Val-tRNA(Val) + 17 Ile-tRNA(Ile) + 26 Leu-tRNA(Leu) + 2 Trp-tRNA(Trp) + 6 Met-tRNA(Met) + 4 Cys-tRNA(Cys) + 6 His-tRNA(His) + 4 Tyr-tRNA(Tyr) + 8 Ala-tRNA(Ala) + 8 Asn-tRNA(Asn) + 5 Gln-tRNA(Gln) + 18 Gly-tRNA(Gly) + 16 Lys-tRNA(Lys) + 11 Phe-tRNA(Phe) + 11 Pro-tRNA(Pro) + 12 Ser-tRNA(Ser) + 23 Thr-tRNA(Thr) + 16 Asp-tRNA(Asp) + 7 s_0428 + 14 s_0748 -> 918 H+ + 459 ADP + 918 phosphate + 459 GDP + 15 tRNA(Val), cytoplasmic + 17 tRNA(Ile), cytoplasmic + 26 tRNA(Leu), cytoplasmic + 2 tRNA(Trp), cytoplasmic + 6 tRNA(Met), cytoplasmic + 4 tRNA(Cys), cytoplasmic + 6 tRNA(His), cytoplasmic + 4 tRNA(Tyr), cytoplasmic + 8 tRNA(Ala), cytoplasmic + 8 tRNA(Asn), cytoplasmic + 5 tRNA(Gln), cytoplasmic + 18 tRNA(Gly), cytoplasmic + 16 tRNA(Lys), cytoplasmic + 11 tRNA(Phe), cytoplasmic + 11 tRNA(Pro), cytoplasmic + 12 tRNA(Ser), cytoplasmic + 23 tRNA(Thr), cytoplasmic + 16 tRNA(Asp), cytoplasmic + KLMA 20832 peptide + 7 s_1583 + 14 s_1591  (cytoplasm)

15054. r_KLMA_20833_peptide_translation
   1073 ATP + 2146 H2O + 1073 GTP + 45 Val-tRNA(Val) + 37 Ile-tRNA(Ile) + 59 Leu-tRNA(Leu) + 11 Trp-tRNA(Trp) + 18 Met-tRNA(Met) + 10 Cys-tRNA(Cys) + 10 His-tRNA(His) + 18 Tyr-tRNA(Tyr) + 45 Ala-tRNA(Ala) + 16 Asn-tRNA(Asn) + 10 Gln-tRNA(Gln) + 33 Gly-tRNA(Gly) + 21 Lys-tRNA(Lys) + 31 Phe-tRNA(Phe) + 18 Pro-tRNA(Pro) + 68 Ser-tRNA(Ser) + 32 Thr-tRNA(Thr) + 14 Asp-tRNA(Asp) + 20 s_0428 + 20 s_0748 -> 2146 H+ + 1073 ADP + 2146 phosphate + 1073 GDP + 45 tRNA(Val), cytoplasmic + 37 tRNA(Ile), cytoplasmic + 59 tRNA(Leu), cytoplasmic + 11 tRNA(Trp), cytoplasmic + 18 tRNA(Met), cytoplasmic + 10 tRNA(Cys), cytoplasmic + 10 tRNA(His), cytoplasmic + 18 tRNA(Tyr), cytoplasmic + 45 tRNA(Ala), cytoplasmic + 16 tRNA(Asn), cytoplasmic + 10 tRNA(Gln), cytoplasmic + 33 tRNA(Gly), cytoplasmic + 21 tRNA(Lys), cytoplasmic + 31 tRNA(Phe), cytoplasmic + 18 tRNA(Pro), cytoplasmic + 68 tRNA(Ser), cytoplasmic + 32 tRNA(Thr), cytoplasmic + 14 tRNA(Asp), cytoplasmic + KLMA 20833 peptide + 20 s_1583 + 20 s_1591  (cytoplasm)

15055. r_KLMA_20834_peptide_translation
   1109 ATP + 2218 H2O + 1109 GTP + 28 Val-tRNA(Val) + 46 Ile-tRNA(Ile) + 53 Leu-tRNA(Leu) + 4 Trp-tRNA(Trp) + 13 Met-tRNA(Met) + 7 Cys-tRNA(Cys) + 10 His-tRNA(His) + 21 Tyr-tRNA(Tyr) + 34 Ala-tRNA(Ala) + 19 Asn-tRNA(Asn) + 17 Gln-tRNA(Gln) + 39 Gly-tRNA(Gly) + 38 Lys-tRNA(Lys) + 24 Phe-tRNA(Phe) + 45 Pro-tRNA(Pro) + 40 Ser-tRNA(Ser) + 33 Thr-tRNA(Thr) + 36 Asp-tRNA(Asp) + 12 s_0428 + 35 s_0748 -> 2218 H+ + 1109 ADP + 2218 phosphate + 1109 GDP + 28 tRNA(Val), cytoplasmic + 46 tRNA(Ile), cytoplasmic + 53 tRNA(Leu), cytoplasmic + 4 tRNA(Trp), cytoplasmic + 13 tRNA(Met), cytoplasmic + 7 tRNA(Cys), cytoplasmic + 10 tRNA(His), cytoplasmic + 21 tRNA(Tyr), cytoplasmic + 34 tRNA(Ala), cytoplasmic + 19 tRNA(Asn), cytoplasmic + 17 tRNA(Gln), cytoplasmic + 39 tRNA(Gly), cytoplasmic + 38 tRNA(Lys), cytoplasmic + 24 tRNA(Phe), cytoplasmic + 45 tRNA(Pro), cytoplasmic + 40 tRNA(Ser), cytoplasmic + 33 tRNA(Thr), cytoplasmic + 36 tRNA(Asp), cytoplasmic + KLMA 20834 peptide + 12 s_1583 + 35 s_1591  (cytoplasm)

15056. r_KLMA_30001_peptide_translation
   1137 ATP + 2274 H2O + 1137 GTP + 56 Val-tRNA(Val) + 41 Ile-tRNA(Ile) + 58 Leu-tRNA(Leu) + 4 Trp-tRNA(Trp) + 22 Met-tRNA(Met) + 10 Cys-tRNA(Cys) + 7 His-tRNA(His) + 21 Tyr-tRNA(Tyr) + 56 Ala-tRNA(Ala) + 20 Asn-tRNA(Asn) + 17 Gln-tRNA(Gln) + 49 Gly-tRNA(Gly) + 28 Lys-tRNA(Lys) + 39 Phe-tRNA(Phe) + 15 Pro-tRNA(Pro) + 49 Ser-tRNA(Ser) + 25 Thr-tRNA(Thr) + 13 Asp-tRNA(Asp) + 13 s_0428 + 25 s_0748 -> 2274 H+ + 1137 ADP + 2274 phosphate + 1137 GDP + 56 tRNA(Val), cytoplasmic + 41 tRNA(Ile), cytoplasmic + 58 tRNA(Leu), cytoplasmic + 4 tRNA(Trp), cytoplasmic + 22 tRNA(Met), cytoplasmic + 10 tRNA(Cys), cytoplasmic + 7 tRNA(His), cytoplasmic + 21 tRNA(Tyr), cytoplasmic + 56 tRNA(Ala), cytoplasmic + 20 tRNA(Asn), cytoplasmic + 17 tRNA(Gln), cytoplasmic + 49 tRNA(Gly), cytoplasmic + 28 tRNA(Lys), cytoplasmic + 39 tRNA(Phe), cytoplasmic + 15 tRNA(Pro), cytoplasmic + 49 tRNA(Ser), cytoplasmic + 25 tRNA(Thr), cytoplasmic + 13 tRNA(Asp), cytoplasmic + KLMA 30001 peptide + 13 s_1583 + 25 s_1591  (cytoplasm)

15057. r_KLMA_30009_peptide_translation
   2053 ATP + 4106 H2O + 2053 GTP + 74 Val-tRNA(Val) + 54 Ile-tRNA(Ile) + 75 Leu-tRNA(Leu) + 19 Trp-tRNA(Trp) + 10 Met-tRNA(Met) + 7 Cys-tRNA(Cys) + 37 His-tRNA(His) + 54 Tyr-tRNA(Tyr) + 49 Ala-tRNA(Ala) + 58 Asn-tRNA(Asn) + 28 Gln-tRNA(Gln) + 68 Gly-tRNA(Gly) + 82 Lys-tRNA(Lys) + 58 Phe-tRNA(Phe) + 51 Pro-tRNA(Pro) + 62 Ser-tRNA(Ser) + 49 Thr-tRNA(Thr) + 75 Asp-tRNA(Asp) + 34 s_0428 + 82 s_0748 -> 4106 H+ + 2053 ADP + 4106 phosphate + 2053 GDP + 74 tRNA(Val), cytoplasmic + 54 tRNA(Ile), cytoplasmic + 75 tRNA(Leu), cytoplasmic + 19 tRNA(Trp), cytoplasmic + 10 tRNA(Met), cytoplasmic + 7 tRNA(Cys), cytoplasmic + 37 tRNA(His), cytoplasmic + 54 tRNA(Tyr), cytoplasmic + 49 tRNA(Ala), cytoplasmic + 58 tRNA(Asn), cytoplasmic + 28 tRNA(Gln), cytoplasmic + 68 tRNA(Gly), cytoplasmic + 82 tRNA(Lys), cytoplasmic + 58 tRNA(Phe), cytoplasmic + 51 tRNA(Pro), cytoplasmic + 62 tRNA(Ser), cytoplasmic + 49 tRNA(Thr), cytoplasmic + 75 tRNA(Asp), cytoplasmic + KLMA 30009 peptide + 34 s_1583 + 82 s_1591  (cytoplasm)

15058. r_KLMA_30010_peptide_translation
   1177 ATP + 2354 H2O + 1177 GTP + 43 Val-tRNA(Val) + 37 Ile-tRNA(Ile) + 58 Leu-tRNA(Leu) + 8 Trp-tRNA(Trp) + 19 Met-tRNA(Met) + 9 Cys-tRNA(Cys) + 9 His-tRNA(His) + 27 Tyr-tRNA(Tyr) + 49 Ala-tRNA(Ala) + 28 Asn-tRNA(Asn) + 16 Gln-tRNA(Gln) + 43 Gly-tRNA(Gly) + 32 Lys-tRNA(Lys) + 39 Phe-tRNA(Phe) + 19 Pro-tRNA(Pro) + 49 Ser-tRNA(Ser) + 30 Thr-tRNA(Thr) + 20 Asp-tRNA(Asp) + 22 s_0428 + 31 s_0748 -> 2354 H+ + 1177 ADP + 2354 phosphate + 1177 GDP + 43 tRNA(Val), cytoplasmic + 37 tRNA(Ile), cytoplasmic + 58 tRNA(Leu), cytoplasmic + 8 tRNA(Trp), cytoplasmic + 19 tRNA(Met), cytoplasmic + 9 tRNA(Cys), cytoplasmic + 9 tRNA(His), cytoplasmic + 27 tRNA(Tyr), cytoplasmic + 49 tRNA(Ala), cytoplasmic + 28 tRNA(Asn), cytoplasmic + 16 tRNA(Gln), cytoplasmic + 43 tRNA(Gly), cytoplasmic + 32 tRNA(Lys), cytoplasmic + 39 tRNA(Phe), cytoplasmic + 19 tRNA(Pro), cytoplasmic + 49 tRNA(Ser), cytoplasmic + 30 tRNA(Thr), cytoplasmic + 20 tRNA(Asp), cytoplasmic + KLMA 30010 peptide + 22 s_1583 + 31 s_1591  (cytoplasm)

15059. r_KLMA_30011_peptide_translation
   1693 ATP + 3386 H2O + 1693 GTP + 69 Val-tRNA(Val) + 45 Ile-tRNA(Ile) + 72 Leu-tRNA(Leu) + 11 Trp-tRNA(Trp) + 12 Met-tRNA(Met) + 5 Cys-tRNA(Cys) + 13 His-tRNA(His) + 30 Tyr-tRNA(Tyr) + 55 Ala-tRNA(Ala) + 48 Asn-tRNA(Asn) + 20 Gln-tRNA(Gln) + 73 Gly-tRNA(Gly) + 68 Lys-tRNA(Lys) + 41 Phe-tRNA(Phe) + 32 Pro-tRNA(Pro) + 60 Ser-tRNA(Ser) + 41 Thr-tRNA(Thr) + 54 Asp-tRNA(Asp) + 31 s_0428 + 66 s_0748 -> 3386 H+ + 1693 ADP + 3386 phosphate + 1693 GDP + 69 tRNA(Val), cytoplasmic + 45 tRNA(Ile), cytoplasmic + 72 tRNA(Leu), cytoplasmic + 11 tRNA(Trp), cytoplasmic + 12 tRNA(Met), cytoplasmic + 5 tRNA(Cys), cytoplasmic + 13 tRNA(His), cytoplasmic + 30 tRNA(Tyr), cytoplasmic + 55 tRNA(Ala), cytoplasmic + 48 tRNA(Asn), cytoplasmic + 20 tRNA(Gln), cytoplasmic + 73 tRNA(Gly), cytoplasmic + 68 tRNA(Lys), cytoplasmic + 41 tRNA(Phe), cytoplasmic + 32 tRNA(Pro), cytoplasmic + 60 tRNA(Ser), cytoplasmic + 41 tRNA(Thr), cytoplasmic + 54 tRNA(Asp), cytoplasmic + KLMA 30011 peptide + 31 s_1583 + 66 s_1591  (cytoplasm)

15060. r_KLMA_30013_peptide_translation
   1129 ATP + 2258 H2O + 1129 GTP + 35 Val-tRNA(Val) + 30 Ile-tRNA(Ile) + 62 Leu-tRNA(Leu) + 5 Trp-tRNA(Trp) + 14 Met-tRNA(Met) + 4 Cys-tRNA(Cys) + 13 His-tRNA(His) + 20 Tyr-tRNA(Tyr) + 38 Ala-tRNA(Ala) + 30 Asn-tRNA(Asn) + 21 Gln-tRNA(Gln) + 36 Gly-tRNA(Gly) + 49 Lys-tRNA(Lys) + 26 Phe-tRNA(Phe) + 21 Pro-tRNA(Pro) + 34 Ser-tRNA(Ser) + 30 Thr-tRNA(Thr) + 31 Asp-tRNA(Asp) + 24 s_0428 + 41 s_0748 -> 2258 H+ + 1129 ADP + 2258 phosphate + 1129 GDP + 35 tRNA(Val), cytoplasmic + 30 tRNA(Ile), cytoplasmic + 62 tRNA(Leu), cytoplasmic + 5 tRNA(Trp), cytoplasmic + 14 tRNA(Met), cytoplasmic + 4 tRNA(Cys), cytoplasmic + 13 tRNA(His), cytoplasmic + 20 tRNA(Tyr), cytoplasmic + 38 tRNA(Ala), cytoplasmic + 30 tRNA(Asn), cytoplasmic + 21 tRNA(Gln), cytoplasmic + 36 tRNA(Gly), cytoplasmic + 49 tRNA(Lys), cytoplasmic + 26 tRNA(Phe), cytoplasmic + 21 tRNA(Pro), cytoplasmic + 34 tRNA(Ser), cytoplasmic + 30 tRNA(Thr), cytoplasmic + 31 tRNA(Asp), cytoplasmic + KLMA 30013 peptide + 24 s_1583 + 41 s_1591  (cytoplasm)

15061. r_KLMA_30016_peptide_translation
   621 ATP + 1242 H2O + 621 GTP + 18 Val-tRNA(Val) + 25 Ile-tRNA(Ile) + 28 Leu-tRNA(Leu) + 6 Trp-tRNA(Trp) + 3 Met-tRNA(Met) + Cys-tRNA(Cys) + 5 His-tRNA(His) + 9 Tyr-tRNA(Tyr) + 22 Ala-tRNA(Ala) + 19 Asn-tRNA(Asn) + 10 Gln-tRNA(Gln) + 19 Gly-tRNA(Gly) + 26 Lys-tRNA(Lys) + 9 Phe-tRNA(Phe) + 19 Pro-tRNA(Pro) + 19 Ser-tRNA(Ser) + 23 Thr-tRNA(Thr) + 20 Asp-tRNA(Asp) + 10 s_0428 + 19 s_0748 -> 1242 H+ + 621 ADP + 1242 phosphate + 621 GDP + 18 tRNA(Val), cytoplasmic + 25 tRNA(Ile), cytoplasmic + 28 tRNA(Leu), cytoplasmic + 6 tRNA(Trp), cytoplasmic + 3 tRNA(Met), cytoplasmic + tRNA(Cys), cytoplasmic + 5 tRNA(His), cytoplasmic + 9 tRNA(Tyr), cytoplasmic + 22 tRNA(Ala), cytoplasmic + 19 tRNA(Asn), cytoplasmic + 10 tRNA(Gln), cytoplasmic + 19 tRNA(Gly), cytoplasmic + 26 tRNA(Lys), cytoplasmic + 9 tRNA(Phe), cytoplasmic + 19 tRNA(Pro), cytoplasmic + 19 tRNA(Ser), cytoplasmic + 23 tRNA(Thr), cytoplasmic + 20 tRNA(Asp), cytoplasmic + KLMA 30016 peptide + 10 s_1583 + 19 s_1591  (cytoplasm)